A KEGG organism pathway
Organism: Escherichia coli O104:H4 2009EL-2071 (EAEC) (Prokaryotes > Bacteria > Enterobacteria > Escherichia) (part 7 of 10)
Projected from a reference pathway through KEGG orthologs, so not all of it need apply to this organism.

## Further reactions
  Propanoyl-CoA <=> (S)-Methylmalonyl-CoA. (S)-Methylmalonyl-CoA <=> Propanoyl-CoA + CO2 (R00923, EC 4.1.1.-). Catalysed by methylmalonyl-CoA decarboxylase: O3O_20775.
  Propanoyl-CoA <=> 2-Methylacetoacetyl-CoA. Propanoyl-CoA + Acetyl-CoA <=> CoA + 2-Methylacetoacetyl-CoA (R00927, EC 2.3.1.16). Catalysed by acetyl-CoA acyltransferase: fadA, fadI.
  Propanoyl-CoA <=> Succinyl-CoA. Propanoyl-CoA + Succinate <=> Succinyl-CoA + Propanoate (R11773, EC 2.8.3.27). Catalysed by propionyl-CoA:succinyl-CoA transferase: O3O_20780.
  2,5-Dichloro-4-oxohex-2-enedioate <=> 2,5-Dichloro-carboxymethylenebut-2-en-4-olide. 2,5-Dichloro-carboxymethylenebut-2-en-4-olide + H2O <=> 2,5-Dichloro-4-oxohex-2-enedioate (R06835, EC 3.1.1.45). Catalysed by carboxymethylenebutenolidase: O3O_00630, O3O_21730.
  Fumarate <=> L-Aspartate. L-Aspartate <=> Fumarate + Ammonia (R00490, EC 4.3.1.1). Catalysed by aspartate ammonia-lyase: aspA (O3O_02440).
  L-Glutamate <=> L-Glutamine. L-Glutamine + H2O <=> L-Glutamate + Ammonia (R00256, EC 3.5.1.2, 6.3.5.5). Catalysed by glutaminase: O3O_06230, O3O_12775; carbamoyl-phosphate synthase large subunit: carB; carbamoyl-phosphate synthase small subunit: O3O_04000.
  2-Oxoglutaramate <=> 2-Oxoglutarate. 2-Oxoglutaramate + H2O <=> 2-Oxoglutarate + Ammonia (R00269, EC 3.5.1.3). Catalysed by omega-amidase: O3O_05015.
  L-Glutamate <=> D-Glutamate (R00260, EC 5.1.1.3). Catalysed by glutamate racemase: O3O_01360.
  2-Oxoglutarate <=> L-Glutamate. 2 L-Glutamate + NADP+ <=> L-Glutamine + 2-Oxoglutarate + NADPH + H+ (R00114, EC 1.4.1.13). Catalysed by glutamate synthase (NADPH) large chain: gltB; glutamate synthase (NADPH) small chain: gltD.
  L-Glutamate <=> (S)-1-Pyrroline-5-carboxylate. (S)-1-Pyrroline-5-carboxylate + NAD+ + 2 H2O <=> L-Glutamate + NADH + H+ (R00707, EC 1.2.1.88). Catalysed by RHH-type transcriptional regulator, proline utilization regulon repressor / proline dehydrogenase / delta 1-pyrroline-5-carboxylate dehydrogenase: putA.
  Glyoxylate <=> 2-Hydroxy-3-oxopropanoate. 2 Glyoxylate <=> 2-Hydroxy-3-oxopropanoate + CO2 (R00013, EC 4.1.1.47). Catalysed by tartronate-semialdehyde synthase: O3O_06335.
  2-Hydroxy-3-oxopropanoate <=> 2-Dehydro-3-deoxy-D-glucarate. 2-Hydroxy-3-oxopropanoate + Pyruvate <=> 2-Dehydro-3-deoxy-D-glucarate (R03277, EC 4.1.2.20). Catalysed by 2-dehydro-3-deoxyglucarate aldolase: O3O_22335.
  Glyoxylate <=> Glycolate. Glycolate + NADP+ <=> Glyoxylate + NADPH + H+ (R00465, EC 1.1.1.79). Catalysed by glyoxylate/hydroxypyruvate/2-ketogluconate reductase: O3O_24580; glyoxylate/hydroxypyruvate reductase: ghrA.
  (4R)-4-Hydroxy-2-oxoglutarate <=> L-erythro-4-Hydroxyglutamate. L-erythro-4-Hydroxyglutamate + 2-Oxoglutarate <=> (4R)-4-Hydroxy-2-oxoglutarate + L-Glutamate (R05052, EC 2.6.1.1). Catalysed by aspartate aminotransferase: O3O_08590.
  L-erythro-4-Hydroxyglutamate <=> L-1-Pyrroline-3-hydroxy-5-carboxylate. L-1-Pyrroline-3-hydroxy-5-carboxylate + NAD+ + 2 H2O <=> L-erythro-4-Hydroxyglutamate + NADH + H+ (R04444, EC 1.2.1.88). Catalysed by RHH-type transcriptional regulator, proline utilization regulon repressor / proline dehydrogenase / delta 1-pyrroline-5-carboxylate dehydrogenase: putA.
  L-erythro-4-Hydroxyglutamate <=> L-1-Pyrroline-3-hydroxy-5-carboxylate. L-1-Pyrroline-3-hydroxy-5-carboxylate + NADP+ + 2 H2O <=> L-erythro-4-Hydroxyglutamate + NADPH + H+ (R04445, EC 1.2.1.88). Catalysed by RHH-type transcriptional regulator, proline utilization regulon repressor / proline dehydrogenase / delta 1-pyrroline-5-carboxylate dehydrogenase: putA.
  L-erythro-4-Hydroxyglutamate <=> L-4-Hydroxyglutamate semialdehyde. L-erythro-4-Hydroxyglutamate + NADH + H+ <=> L-4-Hydroxyglutamate semialdehyde + NAD+ + H2O (R05051, EC 1.2.1.88). Catalysed by RHH-type transcriptional regulator, proline utilization regulon repressor / proline dehydrogenase / delta 1-pyrroline-5-carboxylate dehydrogenase: putA.
  Glyoxylate <=> Glycolate. Glycolate + Acceptor <=> Glyoxylate + Reduced acceptor (R00476, EC 1.1.99.14). Catalysed by glycolate dehydrogenase FAD-linked subunit: O3O_21590; glycolate dehydrogenase FAD-binding subunit: glcE; glycolate dehydrogenase iron-sulfur subunit: glcF.
  Glycolaldehyde <=> Glycolate. Glycolaldehyde + NAD+ + H2O <=> Glycolate + NADH + H+ (R01333, EC 1.2.1.21). Catalysed by lactaldehyde dehydrogenase / glycolaldehyde dehydrogenase: O3O_12210.
  Pyridoxine <=> Pyridoxine phosphate. ATP + Pyridoxine <=> ADP + Pyridoxine phosphate (R01909, EC 2.7.1.35). Catalysed by pyridoxine kinase: O3O_13585, pdxK (O3O_18340).
  Hydroxypyruvate <=> 2-Hydroxy-3-oxopropanoate (R01394, EC 5.3.1.22). Catalysed by hydroxypyruvate isomerase: O3O_06340.
  Glycine <=> L-2-Amino-3-oxobutanoic acid. Acetyl-CoA + Glycine <=> CoA + L-2-Amino-3-oxobutanoic acid (R00371, EC 2.3.1.29). Catalysed by glycine C-acetyltransferase: O3O_24930.
  Glycine <=> L-Threonine. L-Threonine <=> Glycine + Acetaldehyde (R00751, EC 4.1.2.48). Catalysed by threonine aldolase: O3O_08295.
  L-Threonine <=> L-2-Amino-3-oxobutanoic acid. L-Threonine + NAD+ <=> L-2-Amino-3-oxobutanoic acid + NADH + H+ (R01465, EC 1.1.1.103). Catalysed by threonine 3-dehydrogenase: tdh (O3O_24925).
  Ammonia <=> Hydroxylamine. Ammonia + NAD+ + H2O <=> Hydroxylamine + NADH + H+ (R00143, EC 1.7.99.1). Catalysed by hydroxylamine reductase: O3O_08310.
  Ammonia <=> Carbamoyl phosphate. ATP + Ammonia + HCO3- <=> ADP + Carbamoyl phosphate + H2O (R00150, EC 2.7.2.2). Catalysed by carbamate kinase: O3O_05415, O3O_06400, O3O_20550.
  Carbamoyl phosphate + Oxamate <=> Oxalureate. Carbamoyl phosphate + Oxamate <=> Orthophosphate + Oxalureate (R02937, EC 2.1.3.5). Catalysed by oxamate carbamoyltransferase subunit AllF: O3O_06385.
  L-Aspartate <=> D-Aspartate (R00491, EC 5.1.1.13). Catalysed by aspartate racemase: O3O_09670.
  Pyruvate <=> (S)-Lactate. (S)-Lactate + 2 Ferricytochrome c <=> Pyruvate + 2 Ferrocytochrome c + 2 H+ (R00196, EC 1.1.2.3). Catalysed by L-lactate dehydrogenase (cytochrome): lldD (O3O_24870).
  Acetate <=> Acetyl adenylate. ATP + Acetate <=> Diphosphate + Acetyl adenylate (R00316, EC 6.2.1.1). Catalysed by acetyl-CoA synthetase: O3O_01850.
  Acetyl adenylate <=> Acetyl-CoA. Acetyl adenylate + CoA <=> AMP + Acetyl-CoA (R00236, EC 6.2.1.1). Catalysed by acetyl-CoA synthetase: O3O_01850.
  Acetaldehyde <=> Acetate. Acetaldehyde + NADP+ + H2O <=> Acetate + NADPH + H+ (R00711, EC 1.2.1.-). Catalysed by aldehyde dehydrogenase: O3O_24765.
  Methylphosphonate <=> alpha-D-Ribose 1-methylphosphonate 5-triphosphate. ATP + Methylphosphonate <=> alpha-D-Ribose 1-methylphosphonate 5-triphosphate + Adenine (R10185, EC 2.7.8.37). Catalysed by alpha-D-ribose 1-methylphosphonate 5-triphosphate synthase subunit PhnL: O3O_01965; alpha-D-ribose 1-methylphosphonate 5-triphosphate synthase subunit PhnI: O3O_01980; alpha-D-ribose 1-methylphosphonate 5-triphosphate synthase subunit PhnH: phnH (O3O_01985); alpha-D-ribose 1-methylphosphonate 5-triphosphate synthase subunit PhnG: O3O_01990.
  alpha-D-Ribose 1-methylphosphonate 5-triphosphate <=> alpha-D-Ribose 1-methylphosphonate 5-phosphate. alpha-D-Ribose 1-methylphosphonate 5-triphosphate + H2O <=> alpha-D-Ribose 1-methylphosphonate 5-phosphate + Diphosphate (R10186, EC 3.6.1.63). Catalysed by alpha-D-ribose 1-methylphosphonate 5-triphosphate diphosphatase: O3O_01960.
  alpha-D-Ribose 1-methylphosphonate 5-phosphate <=> alpha-D-Ribose 1,2-cyclic phosphate 5-phosphate. alpha-D-Ribose 1-methylphosphonate 5-phosphate + S-Adenosyl-L-methionine + Reduced acceptor <=> alpha-D-Ribose 1,2-cyclic phosphate 5-phosphate + Methane + L-Methionine + 5'-Deoxyadenosine + Acceptor (R10204, EC 4.7.1.1). Catalysed by alpha-D-ribose 1-methylphosphonate 5-phosphate C-P lyase: O3O_01975.
  alpha-D-Ribose 1,2-cyclic phosphate 5-phosphate <=> D-Ribose 1,5-bisphosphate. alpha-D-Ribose 1,2-cyclic phosphate 5-phosphate + H2O <=> D-Ribose 1,5-bisphosphate (R10205, EC 3.1.4.55). Catalysed by phosphoribosyl 1,2-cyclic phosphate phosphodiesterase: phnP (O3O_01945).
  D-Ribose 1,5-bisphosphate <=> 5-Phospho-alpha-D-ribose 1-diphosphate. D-Ribose 1,5-bisphosphate + ATP <=> 5-Phospho-alpha-D-ribose 1-diphosphate + ADP (R06836, EC 2.7.4.23). Catalysed by ribose 1,5-bisphosphokinase: O3O_01955.
  (R)-Lactate <=> Methylglyoxal. (R)-Lactate <=> Methylglyoxal + H2O (R09796, EC 4.2.1.130). Catalysed by D-lactate dehydratase / protein deglycase: O3O_15850.
  Methylglyoxal <=> Pyruvate. Methylglyoxal + NAD+ + H2O <=> Pyruvate + NADH + H+ (R00203, EC 1.2.1.22). Catalysed by lactaldehyde dehydrogenase / glycolaldehyde dehydrogenase: O3O_12210.
  Acetyl phosphate <=> Acetate. Acetyl phosphate + H2O <=> Acetate + Orthophosphate (R00317, EC 3.6.1.7). Catalysed by acylphosphatase: O3O_08795.
  Pyruvate <=> Acetyl-CoA. Acetyl-CoA + Formate <=> CoA + Pyruvate (R00212, EC 2.3.1.54). Catalysed by formate C-acetyltransferase: O3O_08455, O3O_22275.
  Pyruvate <=> (R)-Lactate. (R)-Lactate + NAD+ <=> Pyruvate + NADH + H+ (R00704, EC 1.1.1.28). Catalysed by D-lactate dehydrogenase (quinone): O3O_16855; D-lactate dehydrogenase: O3O_12060.
  Pyruvate <=> L-Cysteine. L-Cysteine + H2O <=> Hydrogen sulfide + Pyruvate + Ammonia (R00782, EC 4.4.1.13). Catalysed by cysteine-S-conjugate beta-lyase: O3O_21760; cysteine-S-conjugate beta-lyase: O3O_13510.
  L-Cystine <=> Thiocysteine. L-Cystine + H2O <=> Pyruvate + Ammonia + Thiocysteine (R02408, EC 4.4.1.13). Catalysed by cysteine-S-conjugate beta-lyase: O3O_21760; cysteine-S-conjugate beta-lyase: O3O_13510.
  L-Cysteate <=> 3-Sulfopyruvate. L-Cysteate + 2-Oxoglutarate <=> 3-Sulfopyruvate + L-Glutamate (R02433, EC 2.6.1.1). Catalysed by aspartate aminotransferase: O3O_08590.
  D-Alanine <=> D-Alanyl-D-alanine. ATP + 2 D-Alanine <=> ADP + Orthophosphate + D-Alanyl-D-alanine (R01150, EC 6.3.2.4). Catalysed by D-alanine-D-alanine ligase: ddl (O3O_04290), ddl (O3O_05690).
  Pyruvate <=> Mercaptopyruvate. Mercaptopyruvate + Thioredoxin <=> Hydrogen sulfide + Pyruvate + Thioredoxin disulfide (R03105, EC 2.8.1.2). Catalysed by thiosulfate/3-mercaptopyruvate sulfurtransferase: sseA (O3O_18840).
  L-Cysteine <=> D-Cysteine (R00903, EC 5.1.1.10). Catalysed by amino-acid racemase: O3O_20340.
  D-Cysteine <=> Pyruvate. D-Cysteine + H2O <=> Hydrogen sulfide + Ammonia + Pyruvate (R01874, EC 4.4.1.15). Catalysed by D-cysteine desulfhydrase: O3O_15595.
  Pyruvate <=> Acetate. Pyruvate + Ubiquinone + H2O <=> Acetate + Ubiquinol + CO2 (R03145, EC 1.2.5.1). Catalysed by pyruvate dehydrogenase (quinone): O3O_08300.
  3-Sulfinylpyruvate <=> 3-Sulfino-L-alanine. 3-Sulfino-L-alanine + 2-Oxoglutarate <=> 3-Sulfinylpyruvate + L-Glutamate (R02619, EC 2.6.1.1). Catalysed by aspartate aminotransferase: O3O_08590.
  L-Cysteine + [Enzyme]-cysteine <=> [Enzyme]-S-sulfanylcysteine. [Enzyme]-cysteine + L-Cysteine <=> [Enzyme]-S-sulfanylcysteine + L-Alanine (R07460, EC 2.8.1.7). Catalysed by cysteine desulfurase: O3O_18885.
  3-Sulfino-L-alanine <=> Hypotaurine. 3-Sulfino-L-alanine <=> Hypotaurine + CO2 (R02466, EC 4.1.1.15). Catalysed by glutamate decarboxylase: O3O_12600, O3O_24360.
  Taurine <=> L-Cysteate. L-Cysteate <=> Taurine + CO2 (R01682, EC 4.1.1.15). Catalysed by glutamate decarboxylase: O3O_12600, O3O_24360.
  Pyruvate <=> (R)-Lactate. (R)-Lactate + Quinone <=> Pyruvate + Hydroquinone (R11591, EC 1.1.5.12). Catalysed by D-lactate dehydrogenase (quinone): O3O_16855.
  Mercaptopyruvate <=> L-Cysteine. L-Cysteine + 2-Oxoglutarate <=> Mercaptopyruvate + Glutamate (R00896, EC 2.6.1.1). Catalysed by aspartate aminotransferase: O3O_08590.
  Methylglyoxal <=> Hydroxyacetone. Methylglyoxal + NADPH + H+ <=> Hydroxyacetone + NADP+ (R02528, EC 1.1.1.-). Catalysed by NADP-dependent alcohol dehydrogenase: O3O_21775.
  Methylglyoxal <=> Hydroxyacetone. Methylglyoxal + NADH + H+ <=> Hydroxyacetone + NAD+ (R10718, EC 1.1.1.-). Catalysed by methylglyoxal reductase: O3O_14520.
  Phosphoenolpyruvate <=> Pyruvate. Nucleoside triphosphate + Pyruvate <=> NDP + Phosphoenolpyruvate (R02320, EC 2.7.1.40). Catalysed by pyruvate kinase: O3O_13780, O3O_14965.
  Oxaloacetate <=> L-Aspartate. L-Aspartate + H2O + Oxygen <=> Oxaloacetate + Ammonia + Hydrogen peroxide (R00357, EC 1.4.3.16). Catalysed by L-aspartate oxidase: O3O_19110.
  2-Oxoglutarate <=> Succinyl-CoA. 2-Oxoglutarate + CoA + NAD+ <=> Succinyl-CoA + CO2 + NADH + H+ (R08549, EC 1.2.1.105). Catalysed by 2-oxoglutarate dehydrogenase E1 component: sucA; dihydrolipoyl dehydrogenase: O3O_04400; 2-oxoglutarate dehydrogenase E2 component (dihydrolipoamide succinyltransferase): O3O_07280.
  D-Glutamate <=> D-Glutamine. D-Glutamine + H2O <=> D-Glutamate + Ammonia (R01579, EC 3.5.1.2). Catalysed by glutaminase: O3O_06230, O3O_12775.
  L-Glutamine <=> D-Glutamine (R00579, EC 5.1.1.10). Catalysed by amino-acid racemase: O3O_20340.
  4-Hydroxybutanoic acid <=> Succinate semialdehyde. 4-Hydroxybutanoic acid + NAD+ <=> Succinate semialdehyde + NADH + H+ (R01644, EC 1.1.1.61). Catalysed by 4-hydroxybutyrate dehydrogenase / sulfolactaldehyde 3-reductase: O3O_00840.
  2-Hydroxy-2,4-pentadienoate <=> 2-Hydroxy-6-oxonona-2,4-diene-1,9-dioate. 2-Hydroxy-2,4-pentadienoate + Succinate <=> 2-Hydroxy-6-oxonona-2,4-diene-1,9-dioate + H2O (R02603, EC 3.7.1.14). Catalysed by 2-hydroxy-6-oxonona-2,4-dienedioate hydrolase: O3O_05565.
  2-Methylprop-2-enoyl-CoA <=> (S)-3-Hydroxyisobutyryl-CoA. 2-Methylprop-2-enoyl-CoA + H2O <=> (S)-3-Hydroxyisobutyryl-CoA (R04224, EC 4.2.1.17). Catalysed by enoyl-CoA hydratase: O3O_12125; 3-hydroxyacyl-CoA dehydrogenase / enoyl-CoA hydratase / 3-hydroxybutyryl-CoA epimerase: fadJ; 3-hydroxyacyl-CoA dehydrogenase / enoyl-CoA hydratase / 3-hydroxybutyryl-CoA epimerase / enoyl-CoA isomerase: fadB.
  (S)-Methylmalonate semialdehyde <=> L-3-Aminoisobutanoate. L-3-Aminoisobutanoate + 2-Oxoglutarate <=> (S)-Methylmalonate semialdehyde + L-Glutamate (R04188, EC 2.6.1.22). Catalysed by 4-aminobutyrate aminotransferase / (S)-3-amino-2-methylpropionate transaminase / 5-aminovalerate transaminase: O3O_19405.
  (9Z,12Z,15Z)-Octadecatrienoic acid <=> Phosphatidylcholine. Phosphatidylcholine + H2O <=> 1-Acyl-sn-glycero-3-phosphocholine + (9Z,12Z,15Z)-Octadecatrienoic acid (R07859, EC 3.1.1.4). Catalysed by phospholipase A1/A2: O3O_00585.
  (9Z,12Z,15Z)-Octadecatrienoic acid <=> Phosphatidylcholine. Phosphatidylcholine + H2O <=> 2-Acyl-sn-glycero-3-phosphocholine + (9Z,12Z,15Z)-Octadecatrienoic acid (R07860, EC 3.1.1.32). Catalysed by phospholipase A1/A2: O3O_00585.
  D-Phenylalanine <=> Phenylpyruvate. D-Phenylalanine + H2O + Quinone <=> Phenylpyruvate + Ammonia + Hydroquinone (R01374, EC 1.4.5.1). Catalysed by D-amino-acid dehydrogenase: O3O_10905.
  Phenylacetic acid <=> Phenylacetaldehyde. Phenylacetaldehyde + NAD+ + H2O <=> Phenylacetic acid + NADH + H+ (R02536, EC 1.2.1.39). Catalysed by phenylacetaldehyde dehydrogenase: O3O_12085.
  L-Phenylalanine <=> N-Acetyl-L-phenylalanine. Acetyl-CoA + L-Phenylalanine <=> CoA + N-Acetyl-L-phenylalanine (R00693, EC 2.3.1.53). Catalysed by L-phenylalanine/L-methionine N-acetyltransferase: O3O_23800.
  L-Phenylalanine <=> 2-Phenylacetamide. L-Phenylalanine + Oxygen <=> 2-Phenylacetamide + CO2 (R00698, EC 1.11.1.21). Catalysed by catalase-peroxidase: O3O_01225.
  4-Hydroxyphenylacetaldehyde <=> 4-Hydroxyphenylacetate. 4-Hydroxyphenylacetaldehyde + NAD+ + H2O <=> 4-Hydroxyphenylacetate + NADH + H+ (R02695, EC 1.2.1.39). Catalysed by phenylacetaldehyde dehydrogenase: O3O_12085.
  Mandelonitrile <=> Prunasin. Prunasin + H2O <=> Mandelonitrile + D-Glucose (R02558, EC 3.2.1.21). Catalysed by beta-glucosidase: O3O_16850.
  Prunasin <=> Amygdalin. Prunasin + D-Glucose <=> Amygdalin + H2O (R02985, EC 3.2.1.21). Catalysed by beta-glucosidase: O3O_16850.
  Quercetin <=> Isoquercitrin. Isoquercitrin + H2O <=> Quercetin + beta-D-Glucose (R13065, EC 3.2.1.21). Catalysed by beta-glucosidase: O3O_16850.
  4-Coumaryl alcohol <=> p-Hydroxyphenyl lignin (R04007, EC 1.11.1.21). Catalysed by catalase-peroxidase: O3O_01225.
  Coniferyl alcohol <=> Guaiacyl lignin (R02596, EC 1.11.1.21). Catalysed by catalase-peroxidase: O3O_01225.
  Sinapyl alcohol <=> Syringyl lignin (R03919, EC 1.11.1.21). Catalysed by catalase-peroxidase: O3O_01225.
  Itaconate <=> Itaconyl-CoA. ATP + Itaconate + CoA <=> ADP + Orthophosphate + Itaconyl-CoA (R02404, EC 6.2.1.5). Catalysed by succinyl-CoA synthetase alpha subunit: O3O_07290; succinyl-CoA synthetase beta subunit: sucC.
  Glycerone phosphate <=> Methylglyoxal. Glycerone phosphate <=> Methylglyoxal + Orthophosphate (R01016, EC 4.2.3.3). Catalysed by methylglyoxal synthase: mgsA (O3O_08770).
  D-Ribulose 5-phosphate <=> D-Ribulose. ATP + D-Ribulose <=> ADP + D-Ribulose 5-phosphate (R01526, EC 2.7.1.16). Catalysed by L-ribulokinase: O3O_04145.
  GTP <=> GMP. GTP + H2O <=> GMP + Diphosphate (R00426, EC 3.6.1.9). Catalysed by nucleoside triphosphate diphosphatase: mazG.
  GTP <=> Guanosine 3'-diphosphate 5'-triphosphate. ATP + GTP <=> AMP + Guanosine 3'-diphosphate 5'-triphosphate (R00429, EC 2.7.6.5). Catalysed by GTP pyrophosphokinase: relA (O3O_20060); GTP diphosphokinase / guanosine-3',5'-bis(diphosphate) 3'-diphosphatase: O3O_25080.
  Guanosine 3'-diphosphate 5'-triphosphate <=> Guanosine 3',5'-bis(diphosphate). Guanosine 3'-diphosphate 5'-triphosphate + H2O <=> Guanosine 3',5'-bis(diphosphate) + Orthophosphate (R03409, EC 3.6.1.11, 3.6.1.40). Catalysed by exopolyphosphatase / guanosine-5'-triphosphate,3'-diphosphate pyrophosphatase: O3O_00365, O3O_18740.
  Guanosine 3',5'-bis(diphosphate) <=> GDP. Guanosine 3',5'-bis(diphosphate) + H2O <=> GDP + Diphosphate (R00336, EC 3.1.7.2). Catalysed by GTP diphosphokinase / guanosine-3',5'-bis(diphosphate) 3'-diphosphatase: O3O_25080.
  GDP <=> GTP. GTP + Pyruvate <=> GDP + Phosphoenolpyruvate (R00430, EC 2.7.1.40). Catalysed by pyruvate kinase: O3O_13780, O3O_14965.
  GTP <=> 3',5'-Cyclic GMP. GTP <=> 3',5'-Cyclic GMP + Diphosphate (R00434, EC 4.6.1.1). Catalysed by adenylate cyclase, class 1: cyaA (O3O_00490).
  GMP <=> Guanosine. ATP + Guanosine <=> ADP + GMP (R01228, EC 2.7.1.73). Catalysed by inosine kinase: O3O_06190.
  Guanine <=> GMP. GMP + Diphosphate <=> Guanine + 5-Phospho-alpha-D-ribose 1-diphosphate (R01229, EC 2.4.2.22, 2.4.2.8). Catalysed by hypoxanthine phosphoribosyltransferase: O3O_04445; xanthine phosphoribosyltransferase: O3O_05105.
  Xanthine <=> Xanthosine 5'-phosphate. Xanthosine 5'-phosphate + Diphosphate <=> Xanthine + 5-Phospho-alpha-D-ribose 1-diphosphate (R02142, EC 2.4.2.22, 2.4.2.8). Catalysed by hypoxanthine phosphoribosyltransferase: O3O_04445; xanthine phosphoribosyltransferase: O3O_05105.
  Xanthosine 5'-phosphate <=> Xanthosine. Xanthosine 5'-phosphate + H2O <=> Xanthosine + Orthophosphate (R02719, EC 3.1.3.5). Catalysed by 5'-nucleotidase: O3O_07030; 5'/3'-nucleotidase: surE; 5'-nucleotidase / UDP-sugar diphosphatase: ushA.
  Xanthosine <=> Xanthine. Xanthosine + Orthophosphate <=> Xanthine + alpha-D-Ribose 1-phosphate (R02297, EC 2.4.2.1). Catalysed by purine-nucleoside phosphorylase: O3O_18280; purine-nucleoside phosphorylase: deoD; purine/pyrimidine-nucleoside phosphorylase: O3O_05740.
  dGTP <=> dGMP. dGTP + H2O <=> dGMP + Diphosphate (R01855, EC 3.6.1.-). Catalysed by XTP/dITP diphosphohydrolase: O3O_20970.
  dGTP <=> Deoxyguanosine. dGTP + H2O <=> Deoxyguanosine + Triphosphate (R01856, EC 3.1.5.1). Catalysed by dGTPase: dgt (O3O_04620).
  Deoxyguanosine <=> dGMP. dGMP + H2O <=> Deoxyguanosine + Orthophosphate (R01968, EC 3.1.3.5, 3.1.3.89). Catalysed by 5'-nucleotidase: O3O_07030; 5'/3'-nucleotidase: surE; 5'-nucleotidase: O3O_15305; 5'-deoxynucleotidase: O3O_17590; 5'-nucleotidase / UDP-sugar diphosphatase: ushA.
  Deoxyguanosine <=> Guanine. Deoxyguanosine + Orthophosphate <=> Guanine + 2-Deoxy-D-ribose 1-phosphate (R01969, EC 2.4.2.1). Catalysed by purine-nucleoside phosphorylase: O3O_18280; purine-nucleoside phosphorylase: deoD.
  GTP <=> dGTP. GTP + Formate <=> dGTP + CO2 + H2O (R11633, EC 1.1.98.6). Catalysed by ribonucleoside-triphosphate reductase (formate): O3O_02935.
  Dihydrofolate <=> Folate. Dihydrofolate + NAD+ <=> Folate + NADH + H+ (R02235, EC 1.5.1.3). Catalysed by dihydrofolate reductase: folA; dihydrofolate reductase (trimethoprim resistance protein): O3O_25165.
  Folate <=> Tetrahydrofolate. Tetrahydrofolate + 2 NAD+ <=> Folate + 2 NADH + 2 H+ (R00937, EC 1.5.1.3). Catalysed by dihydrofolate reductase: folA; dihydrofolate reductase (trimethoprim resistance protein): O3O_25165.
  Tetrahydrofolate <=> 10-Formyltetrahydrofolate. 10-Formyltetrahydrofolate + H2O <=> Formate + Tetrahydrofolate (R00944, EC 3.5.1.10). Catalysed by formyltetrahydrofolate deformylase: purU (O3O_11125).
  Folinic acid <=> 5,10-Methenyltetrahydrofolate. ATP + Folinic acid + H+ <=> ADP + Orthophosphate + 5,10-Methenyltetrahydrofolate (R02301, EC 6.3.3.2). Catalysed by 5-formyltetrahydrofolate cyclo-ligase: O3O_20740.
  Tetrahydrofolate <=> 10-Formyltetrahydrofolate. L-Methionyl-tRNA + 10-Formyltetrahydrofolate <=> Tetrahydrofolate + N-Formylmethionyl-tRNA (R03940, EC 2.1.2.9). Catalysed by methionyl-tRNA formyltransferase: fmt (O3O_23085).
  Tetrahydrofolate <=> 5,10-Methenyltetrahydrofolate. 5'-Phosphoribosylglycinamide + 5,10-Methenyltetrahydrofolate + H2O <=> 5'-Phosphoribosyl-N-formylglycinamide + Tetrahydrofolate (R04326, EC 2.1.2.2). Catalysed by phosphoribosylglycinamide formyltransferase 1: purN.
  Folate <=> Tetrahydrofolate. Tetrahydrofolate + 2 NADP+ <=> Folate + 2 NADPH + 2 H+ (R00940, EC 1.5.1.3). Catalysed by dihydrofolate reductase: folA; dihydrofolate reductase (trimethoprim resistance protein): O3O_25165.
  Dihydrofolate <=> Folate. Dihydrofolate + NADP+ <=> Folate + NADPH + H+ (R02236, EC 1.5.1.3). Catalysed by dihydrofolate reductase: folA; dihydrofolate reductase (trimethoprim resistance protein): O3O_25165.
  Hydrogen sulfide <=> Thiosulfate. Thiosulfate + Menaquinol <=> Sulfite + Hydrogen sulfide + Menaquinone (R10149, EC 1.8.5.5). Catalysed by thiosulfate reductase cytochrome b subunit: O3O_13750.
  Thiosulfate <=> Sulfite. Thiosulfate + Cyanide ion <=> Sulfite + Thiocyanate (R01931, EC 2.8.1.1). Catalysed by thiosulfate/3-mercaptopyruvate sulfurtransferase: sseA; thiosulfate sulfurtransferase: glpE (O3O_23710); thiosulfate sulfurtransferase: O3O_11840.
  P1,P4-Bis(5'-adenosyl)tetraphosphate <=> ADP. P1,P4-Bis(5'-adenosyl)tetraphosphate + H2O <=> 2 ADP (R00125, EC 3.6.1.41). Catalysed by bis(5'-nucleosyl)-tetraphosphatase (symmetrical): apaH (O3O_04085).
  AMP <=> Adenine. AMP + H2O <=> Adenine + D-Ribose 5-phosphate (R00182, EC 3.2.2.4). Catalysed by AMP nucleosidase: O3O_15980; pyrimidine/purine-5'-nucleotide nucleosidase: O3O_20130.
  Adenosine <=> Adenine. Adenosine + Orthophosphate <=> Adenine + alpha-D-Ribose 1-phosphate (R01561, EC 2.4.2.1). Catalysed by purine-nucleoside phosphorylase: O3O_18280; purine-nucleoside phosphorylase: deoD; purine-nucleoside/S-methyl-5'-thioadenosine phosphorylase / adenosine deaminase: O3O_19195; purine/pyrimidine-nucleoside phosphorylase: O3O_05740.
  AMP <=> Adenine. AMP + Diphosphate <=> Adenine + 5-Phospho-alpha-D-ribose 1-diphosphate (R00190, EC 2.4.2.7). Catalysed by adenine phosphoribosyltransferase: O3O_06150.
  ATP <=> AMP. ATP + H2O <=> AMP + Diphosphate (R00087, EC 3.6.1.9). Catalysed by nucleoside triphosphate diphosphatase: mazG.
  ATP <=> 3',5'-Cyclic AMP. ATP <=> 3',5'-Cyclic AMP + Diphosphate (R00089, EC 4.6.1.1). Catalysed by adenylate cyclase, class 1: cyaA.
  3',5'-Cyclic AMP <=> AMP. 3',5'-Cyclic AMP + H2O <=> AMP (R00191, EC 3.1.4.53). Catalysed by 3',5'-cyclic-AMP phosphodiesterase: O3O_21860.
  dATP <=> dADP. dATP + Pyruvate <=> dADP + Phosphoenolpyruvate (R01138, EC 2.7.1.40). Catalysed by pyruvate kinase: O3O_13780, O3O_14965.
  dADP <=> dAMP. ATP + dAMP <=> ADP + dADP (R01547, EC 2.7.4.3). Catalysed by adenylate kinase: adk.
  dAMP <=> Deoxyadenosine. dAMP + H2O <=> Deoxyadenosine + Orthophosphate (R02088, EC 3.1.3.5, 3.1.3.89). Catalysed by 5'-nucleotidase: O3O_07030; 5'/3'-nucleotidase: surE; 5'-nucleotidase: O3O_15305; 5'-deoxynucleotidase: O3O_17590; 5'-nucleotidase / UDP-sugar diphosphatase: ushA.
  Deoxyadenosine <=> Deoxyinosine. Deoxyadenosine + H2O <=> Deoxyinosine + Ammonia (R02556, EC 3.5.4.4). Catalysed by adenosine deaminase: O3O_13515.
  Deoxyadenosine <=> Adenine. Deoxyadenosine + Orthophosphate <=> Adenine + 2-Deoxy-D-ribose 1-phosphate (R02557, EC 2.4.2.1). Catalysed by purine-nucleoside phosphorylase: O3O_18280; purine-nucleoside phosphorylase: deoD.
  ATP <=> dATP. ATP + Formate <=> dATP + CO2 + H2O (R11634, EC 1.1.98.6). Catalysed by ribonucleoside-triphosphate reductase (formate): O3O_02935.
  Methanesulfonic acid <=> Sulfite. Methanesulfonic acid + Reduced FMN + Oxygen <=> FMN + Sulfite + H2O + Formaldehyde (R10206, EC 1.14.14.34, 1.14.14.5). Catalysed by FMN reductase: O3O_08640; alkanesulfonate monooxygenase: O3O_08630.
  Dimethyl sulfide <=> Dimethyl sulfoxide. Dimethyl sulfide + Menaquinone + H2O <=> Dimethyl sulfoxide + Menaquinol (R09501, EC 1.8.5.3). Catalysed by anaerobic dimethyl sulfoxide reductase subunit A: O3O_08410; anaerobic dimethyl sulfoxide reductase subunit B: O3O_08415; anaerobic dimethyl sulfoxide reductase subunit C: O3O_08420.
  L-Methionine <=> L-Methionine S-oxide. L-Methionine + Thioredoxin disulfide + H2O <=> L-Methionine S-oxide + Thioredoxin (R02025, EC 1.8.4.14). Catalysed by L-methionine (R)-S-oxide reductase: O3O_14840.
  Cob(I)yrinate a,c diamide <=> Adenosyl cobyrinate a,c diamide. Cob(I)yrinate a,c diamide + ATP <=> Adenosyl cobyrinate a,c diamide + Triphosphate (R05220, EC 2.5.1.17). Catalysed by cob(I)alamin adenosyltransferase: O3O_11625.
  1-(5'-Phosphoribosyl)-5-amino-4-imidazolecarboxamide <=> 5-Amino-4-imidazolecarboxyamide. 1-(5'-Phosphoribosyl)-5-amino-4-imidazolecarboxamide + Diphosphate <=> 5-Amino-4-imidazolecarboxyamide + 5-Phospho-alpha-D-ribose 1-diphosphate (R04378, EC 2.4.2.7). Catalysed by adenine phosphoribosyltransferase: O3O_06150.
  IMP <=> Inosine. ATP + Inosine <=> ADP + IMP (R01131, EC 2.7.1.73). Catalysed by inosine kinase: O3O_06190.
  Hypoxanthine <=> Adenine. Adenine + H2O <=> Hypoxanthine + Ammonia (R01244, EC 3.5.4.2). Catalysed by adenine deaminase: O3O_25405.
  Hypoxanthine <=> Deoxyinosine. Deoxyinosine + Orthophosphate <=> Hypoxanthine + 2-Deoxy-D-ribose 1-phosphate (R02748, EC 2.4.2.1). Catalysed by purine-nucleoside phosphorylase: O3O_18280; purine-nucleoside phosphorylase: deoD.
  IMP <=> Hypoxanthine. IMP + Diphosphate <=> Hypoxanthine + 5-Phospho-alpha-D-ribose 1-diphosphate (R01132, EC 2.4.2.8). Catalysed by hypoxanthine phosphoribosyltransferase: O3O_04445.
  IMP <=> GMP. IMP + Ammonia + NADP+ <=> GMP + NADPH + H+ (R01134, EC 1.7.1.7). Catalysed by GMP reductase: O3O_04345.
  Dimethylallyl diphosphate <=> tRNA containing 6-isopentenyladenosine. Dimethylallyl diphosphate + tRNA adenine <=> Diphosphate + tRNA containing 6-isopentenyladenosine (R01122, EC 2.5.1.75). Catalysed by tRNA dimethylallyltransferase: miaA (O3O_02595).
  3-Methyl-2-oxobutanoic acid <=> L-Valine. L-Valine + Pyruvate <=> 3-Methyl-2-oxobutanoic acid + L-Alanine (R01215, EC 2.6.1.66). Catalysed by valine--pyruvate aminotransferase: avtA (O3O_24680); alanine-synthesizing transaminase: O3O_17585.
  2-Oxobutanoate <=> Propanoyl-CoA. 2-Oxobutanoate + CoA <=> Propanoyl-CoA + Formate (R06987, EC 2.3.1.54). Catalysed by formate C-acetyltransferase: O3O_08455, O3O_22275.
  alpha-D-Glucose <=> D-Fructose (R00878, EC 5.3.1.5). Catalysed by xylose isomerase: O3O_24640.
  D-Fructose <=> D-Fructose 6-phosphate. ATP + D-Fructose <=> ADP + D-Fructose 6-phosphate (R00760, EC 2.7.1.4). Catalysed by fructokinase: O3O_05755, O3O_18075.

This pathway is Metabolic pathways - Escherichia coli O104:H4 2009EL-2071 (EAEC).
KEGG pathway eso01100
